Pathway: Sulfur relay system - Azoarcus sp. DN11
KEGG pathway azd04122
Organism: Azoarcus sp. DN11 (Prokaryotes > Bacteria > Betaproteobacteria > Azoarcus)
Projected from a reference pathway through KEGG orthologs, so not all of it need apply to this organism.
Class: Genetic Information Processing > Folding, sorting and degradation

Ubiquitin and ubiquitin-like proteins (Ubls) are signalling messengers that control many cellular functions, such as cell proliferation, apoptosis, and DNA repair. It is suggested that Ub-protein modification evolved from prokaryotic sulfurtransfer systems. Molybdenum cofactor (Moco) and thiamin are sulfur-containing cofactors whose biosynthesis includes a key sulfur transfer step that uses unique sulfur carrier proteins, MoaD and ThiS. Ubiquitin, MoaD, and ThiS are all structurally related proteins whose C-termini are activated through adenylation by homologous E1-like enzymes. s2T biosynthesis may share similar chemistry with Moco and thiamin synthesis. In Saccharomyces cerevisiae, Urm1 and Uba4 function as part of a ubl protein conjugation system, though they have sequence homology to bacterial sulfur-transfer enzymes and the ability to function in sulfur transfer.

[Interactions and regulation (reference wiring, genes placed by orthology)]
* CDA09_14965 [iscS]/CDA09_14970 [iscS] activates CDA09_03355 [TST].
* CDA09_14965 [iscS]/CDA09_14970 [iscS] activates CDA09_08135 [tusA].
* moaD group (moaD, CDA09_07510 [moaD], CDA09_21915 [moaD], CDA09_01900 [moaD]) binds CDA09_05305 [moeB]/CDA09_12020 [moeZR].
* moaD group activates CDA09_13145 [MOCS2B].
* CDA09_14965 [iscS]/CDA09_14970 [iscS] activates CDA09_05305 [moeB]/CDA09_12020 [moeZR].

[Genes]
* CDA09_14965: IscS subfamily cysteine desulfurase [K04487; EC 2.8.1.7]
* CDA09_14970: cysteine desulfurase [K04487; EC 2.8.1.7]
* CDA09_03355: sulfurtransferase [K01011; EC 2.8.1.1, 2.8.1.2]
* CDA09_08135: response regulator SirA [K04085; EC 2.8.1.-]
* CDA09_05420: tRNA 2-thiouridine(34) synthase MnmA [K00566; EC 2.8.1.13]
* CDA09_13145: molybdenum cofactor biosynthesis protein MoaE [K03635; EC 2.8.1.12]
* moaA (CDA09_15375): GTP 3',8-cyclase MoaA [K03639; EC 4.1.99.22]
* moaD (CDA09_13150): molybdopterin converting factor subunit 1 [K03636]
* CDA09_07510: hypothetical protein [K03636]
* CDA09_21915: hypothetical protein [K03636]
* CDA09_01900: molybdopterin synthase sulfur carrier subunit [K03636]
* CDA09_05305: molybdopterin biosynthesis protein MoeB [K21029; EC 2.7.7.80]
* CDA09_12020: molybdopterin biosynthesis protein MoeB [K21147; EC 2.7.7.80, 2.7.7.-, 2.8.1.11, 2.8.1.-]
* moaC (CDA09_08125): cyclic pyranopterin monophosphate synthase MoaC [K03637; EC 4.6.1.17]
* CDA09_05340: molybdopterin adenylyltransferase [K03831; EC 2.7.7.75]
* CDA09_08025: molybdopterin synthase sulfur carrier subunit [K03154]
* thiS (CDA09_21355): thiamine biosynthesis protein ThiS [K03154]
* thiS (CDA09_18550): thiamine biosynthesis protein ThiS [K03154]
